# Sulfur relay system - Bacillus cereus ATCC 14579
KEGG pathway bce04122
Organism: Bacillus cereus ATCC 14579 (Prokaryotes > Bacteria > Bacilli > Bacillus)
The steps and any description are KEGG's general ones. This genome's genes are matched to them by orthology.
Class: Genetic Information Processing > Folding, sorting and degradation

Ubiquitin and ubiquitin-like proteins (Ubls) are signalling messengers that control many cellular functions, such as cell proliferation, apoptosis, and DNA repair. It is suggested that Ub-protein modification evolved from prokaryotic sulfurtransfer systems. Molybdenum cofactor (Moco) and thiamin are sulfur-containing cofactors whose biosynthesis includes a key sulfur transfer step that uses unique sulfur carrier proteins, MoaD and ThiS. Ubiquitin, MoaD, and ThiS are all structurally related proteins whose C-termini are activated through adenylation by homologous E1-like enzymes. s2T biosynthesis may share similar chemistry with Moco and thiamin synthesis. In Saccharomyces cerevisiae, Urm1 and Uba4 function as part of a ubl protein conjugation system, though they have sequence homology to bacterial sulfur-transfer enzymes and the ability to function in sulfur transfer.

[Interactions and regulation (reference wiring, genes placed by orthology)]
BC4392 [iscS]/BC4424 [iscS]/BC4648 [iscS] activates BC1576 [TST].
BC4392 [iscS]/BC4424 [iscS]/BC4648 [iscS] activates BC0795 [tusA].
BC2127 [moaD]/BC3564 [moaD]/BC4718 [moaD] binds BC2124 [moeB]/BC4723 [moeB].
BC2127 [moaD]/BC3564 [moaD]/BC4718 [moaD] activates BC2126 [MOCS2B]/BC3565 [MOCS2B]/BC4719 [MOCS2B].
BC4392 [iscS]/BC4424 [iscS]/BC4648 [iscS] activates BC2124 [moeB]/BC4723 [moeB].

[Genes]
BC4392: Cysteine desulfhydrase [K04487; EC 2.8.1.7]
BC4424: Cysteine desulfhydrase [K04487; EC 2.8.1.7]
BC4648: Cysteine desulfhydrase [K04487; EC 2.8.1.7]
BC1576: Thiosulfate sulfurtransferase [K01011; EC 2.8.1.1, 2.8.1.2]
BC0795: Molybdopterin biosynthesis MoeB protein [K04085; EC 2.8.1.-]
BC4391: tRNA (5-methylaminomethyl-2-thiouridylate) -methyltransferase [K00566; EC 2.8.1.13]
BC2126: Molybdopterin (MPT) converting factor, subunit 2 [K03635; EC 2.8.1.12]
BC3565: Molybdopterin (MPT) converting factor, subunit 2 [K03635; EC 2.8.1.12]
BC4719: Molybdopterin (MPT) converting factor, subunit 2 [K03635; EC 2.8.1.12]
BC2123: Molybdenum cofactor biosynthesis protein [K03639; EC 4.1.99.22]
BC3569: Molybdenum cofactor biosynthesis protein [K03639; EC 4.1.99.22]
BC4724: Molybdenum cofactor biosynthesis protein [K03639; EC 4.1.99.22]
BC2127: Molybdopterin (MPT) converting factor, subunit 1 [K03636]
BC3564: Molybdopterin (MPT) converting factor, subunit 1 [K03636]
BC4718: Molybdopterin (MPT) converting factor, subunit 1 [K03636]
BC2124: Molybdopterin biosynthesis MoeB protein [K21029; EC 2.7.7.80]
BC4723: Molybdopterin biosynthesis MoeB protein [K21029; EC 2.7.7.80]
BC4722: Molybdenum cofactor biosynthesis protein [K03637; EC 4.6.1.17]
